# Cardiolipin Biosynthesis CL(i-15:0/i-16:0/i-21:0/a-25:0) (PW545973)

Organism: Mus musculus
Category: Metabolic
Propagated by homology from PW466388

## Reactions among these elements
1. Dihydroxyacetone phosphate + NADH => Glycerol 3-phosphate + NAD; catalyst: Glycerol-3-phosphate dehydrogenase [NAD(+)], cytoplasmic (Gpd1)
2. Isopentadecanoyl-CoA + Glycerol 3-phosphate => Coenzyme A + LysoPA(i-15:0/0:0); catalyst: Glycerol-3-phosphate acyltransferase

## Proteins
Glycerol-3-phosphate dehydrogenase [NAD(+)], cytoplasmic (Gpd1, P13707); Glycerol-3-phosphate dehydrogenase [NAD(+)], cytoplasmic (Gpd1, Q5DTS5); 1-Acyl-sn-glycerol-3-phosphate acyltransferase epsilon (Agpat5, Q9D1E8); 1-acyl-sn-glycerol-3-phosphate acyltransferase epsilon (Agpat5, Q8CGN6); Phosphatidate cytidylyltransferase 2 (Cds2, Q99L43); Phosphatidate cytidylyltransferase 2 (Cds2, Q6NSU1); CDP-diacylglycerol--glycerol-3-phosphate 3-phosphatidyltransferase, mitochondrial (Pgs1, Q8BHF7); CDP-diacylglycerol--glycerol-3-phosphate 3-phosphatidyltransferase, mitochondrial (Pgs1, Q8R4R7); Phosphatidylglycerophosphatase and protein-tyrosine phosphatase 1 (Ptpmt1, Q66GT5); Phosphatidylglycerophosphatase and protein-tyrosine phosphatase 1 (Ptpmt1, Q9D622); Glycerol-3-phosphate acyltransferase; Cardiolipin synthase

## Genes in the diagram
Gpam, Crls1

## Metabolites
CDP-DG(i-15:0/i-16:0); CDP-DG(i-21:0/a-25:0); Coenzyme A; Cytidine monophosphate; Cytidine triphosphate; Dihydroxyacetone phosphate; Glycerol 3-phosphate; Hydrogen Ion; Isohexadecanoyl-CoA; Isopentadecanoyl-CoA; LysoPA(i-15:0/0:0); NAD; NADH; PG(16:0/16:0); Phosphate; Pyrophosphate; Water

## Summary
Cardiolipin (CL) is an important component of the inner mitochondrial membrane where it constitutes about 20% of the total lipid composition. It is essential for the optimal function of numerous enzymes that are involved in mitochondrial energy metabolism (Wikipedia). Cardiolipin biosynthesis occurs mainly in the mitochondria, but there also exists an alternative synthesis route for CDP-diacylglycerol that takes place in the endoplasmic reticulum. This second route may supplement this pathway. All membrane-localized enzymes are coloured dark green in the image. First, dihydroxyacetone phosphate (or glycerone phosphate) from glycolysis is used by the cytosolic enzyme glycerol-3-phosphate dehydrogenase [NAD(+)] to synthesize sn-glycerol 3-phosphate. Second, the mitochondrial outer membrane enzyme glycerol-3-phosphate acyltransferase esterifies an acyl-group to the sn-1 position of sn-glycerol 3-phosphate to form 1-acyl-sn-glycerol 3-phosphate (lysophosphatidic acid or LPA). Third, the enzyme 1-acyl-sn-glycerol-3-phosphate acyltransferase converts LPA into phosphatidic acid (PA or 1,2-diacyl-sn-glycerol 3-phosphate) by esterifying an acyl-group to the sn-2 position of the glycerol backbone. PA is then transferred to the inner mitochondrial membrane to continue cardiolipin synthesis. Fourth, magnesium-dependent phosphatidate cytidylyltransferase catalyzes the conversion of PA into CDP-diacylglycerol. Fifth, CDP-diacylglycerol--glycerol-3-phosphate 3-phosphatidyltransferase synthesizes phosphatidylglycerophosphate (PGP). Sixth, phosphatidylglycerophosphatase and protein-tyrosine phosphatase dephosphorylates PGP to form phosphatidylglycerol (PG). Last, cardiolipin synthase catalyzes the synthesis of cardiolipin by transferring a phosphatidyl group from a second CDP-diacylglycerol to PG. It requires a divalent metal cation cofactor.